One subsystem of AGORA2 Helicobacter pylori Hp A 11, a genome-scale metabolic model of Helicobacter pylori Hp A 11, version 2.01: 9 reactions and 12 genes.
Reactions are grouped by the subsystem they have in other AGORA2 strains.

1. Mannose-1-Phosphate Guanylyltransferase (GDP), EC 2.7.7.22
   GDP + H+ + D-Mannose 1-phosphate -> GDP-alpha-D-mannose(2-) + phosphate  (cytoplasm)
   Genes: HPHPA11_RS03905 or HPHPA11_RS03905

2. GDP-D-Mannose Dehydratase, EC 4.2.1.47
   GDP-alpha-D-mannose(2-) -> GDP-4-dehydro-6-deoxy-alpha-D-mannose(2-) + H2O  (cytoplasm)
   Genes: HPHPA11_RS03910 or WP_003013661.1

3. GDP-L-Fucose Synthase, EC 1.1.1.271
   GDP-4-dehydro-6-deoxy-alpha-D-mannose(2-) + H+ + NADPH -> GDP-L-fucose(2-) + NADP+  (cytoplasm)
   Genes: HPHPA11_RS03915

4. Phosphomannomutase, EC 5.4.2.8
   D-Mannose 1-phosphate <-> D-Mannose 6-phosphate  (cytoplasm)
   Genes: HPHPA11_RS09975

5. Mannose-6-Phosphate Isomerase, EC 5.3.1.8
   D-Mannose 6-phosphate <-> D-Fructose 6-phosphate  (cytoplasm)
   Genes: HPHPA11_RS03905

6. salicylaldehyde:NAD+ oxidoreductase
   H2O + NAD+ + Salicylaldehyde <-> 2 H+ + NADH + Salicylic acid, o-Hydroxybenzoic acid  (cytoplasm)
   Genes: HPHPA11_RS09520 or WP_003016889.1

7. xylose isomerase, EC 5.3.1.5
   D-glucose <-> D-Fructose  (cytoplasm)
   Genes: HPHPA11_RS09410 or WP_000957581.1

8. Ketohexokinase, EC 2.7.1.3
   ATP + D-Fructose -> ADP + D-Fructose 1-phosphate + H+  (cytoplasm)
   Genes: WP_025454996.1 or WP_025454970.1

9. D-Fructose 1-Phosphate D-Glyceraldehyde-3-Phosphate-Lyase, EC 4.1.2.13
   D-Fructose 1-phosphate <-> Dihydroxyacetone phosphate + D-Glyceraldehyde  (cytoplasm)
   Genes: HPHPA11_RS04570

Subsystem: Fructose and mannose metabolism